AGORA2 Ureaplasma urealyticum 2033: NAD metabolism
Organism: Ureaplasma urealyticum 2033
10 reactions and 10 genes.

1. NAD Kinase, EC 2.7.1.23
   ATP + NAD+ => ADP + H+ + NADP+  (cytosol)
   Genes: US1_RS0102830

2. NAD kinase (dTTP), EC 2.7.1.23
   dTTP + NAD+ => dTDP + H+ + NADP+  (cytosol)
   Genes: US1_RS0102830

3. nicotinamide-nucleotide adenylyltransferase, EC 2.7.7.1, 2.7.7.18
   ATP + H+ + NMN => NAD+ + Diphosphate  (cytosol)
   Genes: US1_RS0101140 or WP_016828940.1

4. NMN phosphatase, EC 3.1.3.2
   ADP + H+ + NMN => ATP + N-Ribosylnicotinamide  (cytosol)
   Genes: US1_RS0103115

5. Purine-Nucleoside Phosphorylase, EC 2.4.2.-, 2.4.2.1
   phosphate + N-Ribosylnicotinamide <=> H+ + Nicotinamide + alpha-D-Ribose 1-phosphate  (cytosol)
   Genes: US1_RS0100535 or WP_004026174.1

6. nucleotide phosphatase, EC 2.4.2.1
   H+ + Nicotinate + alpha-D-Ribose 1-phosphate <=> Nicotinate D-ribonucleoside + phosphate  (cytosol)
   Genes: US1_RS0100535 or WP_004026174.1

7. NAD synthase (nh3), EC 6.3.1.5, 6.3.5.1
   ATP + Deamino-NAD+ + Ammonium => AMP + H+ + NAD+ + Diphosphate  (cytosol)
   Genes: 1161914.3.212.peg

8. NAPRTase, EC 2.4.2.11
   H+ + Nicotinate + 5-Phospho-alpha-D-ribose 1-diphosphate => Nicotinate D-ribonucleotide + Diphosphate  (cytosol)
   Genes: US1_RS0100510 or WP_004025729.1

9. Nicotinate-Nucleotide Adenylyltransferase, EC 2.7.7.1, 2.7.7.18
   ATP + H+ + Nicotinate D-ribonucleotide => Deamino-NAD+ + Diphosphate  (cytosol)
   Genes: 1161914.3.221_4.peg

10. Nicotinate-nucleotide dimethylbenzimidazole phosphoribosyltransferase, EC 2.4.2.21
   5,6-Dimethylbenzimidazole + Nicotinate D-ribonucleotide => N1-(5-Phospho-alpha-D-ribosyl)-5,6-dimethylbenzimidazole + H+ + Nicotinate  (cytosol)

Genes: US1_RS0102830, 1161914.3.212.peg, US1_RS0100510, WP_004025729.1, US1_RS0101140, WP_016828940.1, US1_RS0103115, 1161914.3.221_4.peg, US1_RS0100535, WP_004026174.1